2702.157 (emmamglass/bacterialvaginosis_interactions): Transport
Organism: Gardnerella vaginalis
62 reactions.
The model file names no subsystems; reactions are grouped by the subsystem or pathway that their identifiers have in BiGG, VMH, KEGG or MetaCyc, so a group may be only a fragment of its pathway.

1. Dipeptide transport (ala-his) (rxn30265_c)
   L-ala-L-his [extracellular] ⇌ L-ala-L-his [cytosol]

2. 5-Methyltetrahydrofolate mitochondrial transport via diffusion (rxn09789_c)
   5-Methyltetrahydrofolate [extracellular] ⇌ 5-Methyltetrahydrofolate [cytosol]

3. UDP-N-acetyl-D-glucosamine transport via diffusion (extracellular to periplasm) (rxn09342_c)
   UDP-N-acetylglucosamine [extracellular] ⇌ UDP-N-acetylglucosamine [cytosol]

4. Transport of dethiobiotin, mitochondrial (rxn13121_c)
   Dethiobiotin [extracellular] ⇌ Dethiobiotin [cytosol]

5. magnesium transport in/out via permease (no H+) (rxn05616_c), EC 1.A.35.-.-
   Mg [extracellular] ⇌ Mg [cytosol]

6. D-alanyl-D-alanine (DalaDala) transport via diffusion (extracellular to periplasm) (rxn08099_c)
   Ala-Ala [extracellular] ⇌ Ala-Ala [cytosol]

7. TRANS-RXN0-480.cp (rxn29220_c)
   Selenocysteine [extracellular] ⇌ Selenocysteine [cytosol]

8. Acyl-[acyl-carrier-protein] transporter, mitochondrial (rxn13157_c)
   hexadecanoyl-acp [extracellular] ⇌ hexadecanoyl-acp [cytosol]

9. squalene endoplamic reticular transport (rxn09639_c)
   Supraene [extracellular] ⇌ Supraene [cytosol]

10. fatty acid peroxisomal transport via ABC system (rxn09851_c)
   Tetradecenoyl-CoA [extracellular] + H2O [extracellular] + ATP [cytosol] ⇌ Tetradecenoyl-CoA [cytosol] + ADP [cytosol] + Phosphate [cytosol] + H+ [cytosol]

11. fructoselysine transporter via diffusion (extracellular) (rxn08534_c)
   fructoselysine [extracellular] ⇌ fructoselysine [cytosol]

12. Fructoselysine transport via proton symport (periplasm) (rxn08533_c)
   fructoselysine [extracellular] + H+ [extracellular] ⇌ H+ [cytosol] + fructoselysine [cytosol]

13. Dipeptide transport (met-ala) (rxn30281_c)
   L-met-L-ala [extracellular] ⇌ L-met-L-ala [cytosol]

14. Rxn0-1683.Ce.Maizeexp.1-Kestotriose_1-Kestotriose (rxn28566_c)
   1F-beta-D-Fructosylsucrose [extracellular] ⇌ 1F-beta-D-Fructosylsucrose [cytosol]

15. LalaDgluMdapDala (pentapeptide) transport via diffusion (extracellular to periplasm) (rxn08009_c)
   L-alanine-D-glutamate-meso-2,6-diaminoheptanedioate-D-alanine [extracellular] ⇌ L-alanine-D-glutamate-meso-2,6-diaminoheptanedioate-D-alanine [cytosol]

16. TRANS-RXN0-479.cp (rxn29219_c)
   Selenite [extracellular] + H2O [extracellular] + ATP [cytosol] ⇌ ADP [cytosol] + Phosphate [cytosol] + H+ [cytosol] + Selenite [cytosol]

17. all-trans-Octaprenyl diphosphate (rxn09732_c)
   Farnesylfarnesylgeraniol [extracellular] ⇌ Farnesylfarnesylgeraniol [cytosol]

18. catechol transport via diffusion (extracellular to periplasm) (rxn12789_c)
   Catechol [extracellular] ⇌ Catechol [cytosol]

19. fatty acid peroxisomal transport (rxn09842_c)
   tetracosanoate [extracellular] ⇌ tetracosanoate [cytosol]

20. calcium (Ca+2) transport via diffusion (extracellular to periplasm) (rxn08186_c)
   Ca2+ [extracellular] ⇌ Ca2+ [cytosol]

21. Dipeptide transport (ala-gln) (rxn30269_c)
   L-ala-L-gln [extracellular] ⇌ L-ala-L-gln [cytosol]

22. 3-methyl-2-oxobutanoate transport, diffusion, mitochondrial (rxn09799_c)
   3-Methyl-2-oxobutanoate [extracellular] ⇌ 3-Methyl-2-oxobutanoate [cytosol]

23. dAMP transport via diffusion (extracellular to periplasm) (rxn08303_c)
   dAMP [extracellular] ⇌ dAMP [cytosol]

24. sulfate transport exchange via proton symport (rxn10604_c)
   H+ [extracellular] + Sulfite [extracellular] ⇌ H+ [cytosol] + Sulfite [cytosol]

25. manganese transport in via permease (no H+) (rxn08947_c)
   Mn2+ [extracellular] ⇌ Mn2+ [cytosol]

26. rxn43341_c, EC 7.2.4.2
   Oxaloacetate [extracellular] + H+ [extracellular] + 2 Na+ [extracellular] ⇌ CO2 [cytosol] + Pyruvate [cytosol] + 2 Na+ [cytosol]

27. Fe (III) Reductase (methylmenaquinone 7: 2H per 2 e-) (rxn13703_c)
   methymenaquinol 7 [extracellular] + 2 fe3 [extracellular] ⇌ methylmenaquinone 7 [cytosol] + 2 H+ [cytosol] + 2 Fe2+ [cytosol]

28. Co(III) Reductase: S. oneidensis (rxn13679_c)
   methymenaquinol 7 [extracellular] + 2 Co3+ [extracellular] ⇌ 2 H+ [cytosol] + 2 Co2+ [cytosol] + methylmenaquinone 7 [cytosol]

29. cobalt (Co+2) transport via diffusion (extracellular to periplasm) (rxn08241_c)
   Co2+ [extracellular] ⇌ Co2+ [cytosol]

30. Tetrathionate Reductase (rxn13752_c)
   Tetrathionate [extracellular] + methymenaquinol 7 [extracellular] ⇌ 2 H2S2O3 [cytosol] + methylmenaquinone 7 [cytosol]

31. Sulfite Reductase (methylmenaquinone) (rxn13746_c)
   Sulfite [extracellular] + 3 methymenaquinol 7 [extracellular] ⇌ 3 H2O [cytosol] + H2S [cytosol] + 3 methylmenaquinone 7 [cytosol]

32. farnesyl diphosphate transport (mitochondrial) (rxn13290_c)
   Farnesyldiphosphate [extracellular] ⇌ Farnesyldiphosphate [cytosol]

33. Trans-Rxnavi-26433.Ce.Brachyexp.Cpd0-1133_Cpd0-1133 (rxn29456_c)
   Celloheptaose [extracellular] ⇌ Celloheptaose [cytosol]

34. Chloride/Proton Antiport (rxn08233_c)
   2 Cl- [extracellular] + H+ [extracellular] ⇌ H+ [cytosol] + 2 Cl- [cytosol]

35. sphinganine 1-phosphate endoplasmic reticular transport (rxn13396_c)
   Sphinganine 1-phosphate [extracellular] ⇌ Sphinganine 1-phosphate [cytosol]

36. Acyl-[acyl-carrier-protein] transporter, mitochondrial (rxn13152_c)
   Acetyl-ACP [extracellular] ⇌ Acetyl-ACP [cytosol]

37. - (rxn32282_c)
   Malonyl-CoA [extracellular] ⇌ Malonyl-CoA [cytosol]

38. Dipeptide transport (ala-leu) (rxn30267_c)
   L-ala-L-leu [extracellular] ⇌ L-ala-L-leu [cytosol]

39. JM_Cre_733 (rxn34088_c)
   Citrate [extracellular] + Oxaloacetate [extracellular] + H+ [extracellular] ⇌ Oxaloacetate [cytosol] + H+ [cytosol] + Citrate [cytosol]

40. 3-Methyl-2-oxopentanoate transport, diffusion, mitochondrial (rxn09798_c)
   3MOP [extracellular] ⇌ 3MOP [cytosol]

41. Mitochondrial thiamine pyrophosphate carrier 1 (rxn13096_c)
   TPP [extracellular] ⇌ TPP [cytosol]

42. L-Prolinylglycine transport via diffusion (extracellular to periplasm) (rxn09190_c)
   L-Prolinylglycine [extracellular] ⇌ L-Prolinylglycine [cytosol]

43. Intracellular_FADH2_transport (rxn31570_c)
   FADH2 [extracellular] ⇌ FADH2 [cytosol]

44. Cotransport of L-histidine and H+ (rxn44825_c)
   2 H+ [extracellular] + 2 L-Histidine [extracellular] ⇌ 2 H+ [cytosol] + 2 L-Histidine [cytosol]

45. Cotransport of L-glycine and H+ (rxn42058_c)
   2 Glycine [extracellular] + 2 H+ [extracellular] ⇌ 2 Glycine [cytosol] + 2 H+ [cytosol]

46. Cotransport of L-methionine and H+ (rxn47471_c)
   2 L-Methionine [extracellular] + 2 H+ [extracellular] ⇌ 2 L-Methionine [cytosol] + 2 H+ [cytosol]

47. ATP phosphohydrolase (polar-amino-acid-importing) (rxn18579_c), EC 3.6.3.21
   H2O [extracellular] + ATP [cytosol] + L-Tyrosine [extracellular] → ADP [cytosol] + Phosphate [cytosol] + H+ [cytosol] + L-Tyrosine [cytosol]

48. Cotransport of L-phenylalanine and H+ (rxn40745_c)
   2 L-Phenylalanine [extracellular] + 2 H+ [extracellular] ⇌ 2 L-Phenylalanine [cytosol] + 2 H+ [cytosol]

49. aspartate-glutamate peroxisomal shuttle (rxn09865_c)
   L-Glutamate [extracellular] + L-Aspartate [extracellular] ⇌ L-Glutamate [cytosol] + L-Aspartate [cytosol]

50. - (rxn32502_c)
   L-Glutamate [extracellular] + L-Proline [extracellular] ⇌ L-Glutamate [cytosol] + L-Proline [cytosol]

51. D-glucose transport via PEP:Pyr PTS (periplasm) (rxn08612_c)
   D-Glucose [extracellular] + Phosphoenolpyruvate [cytosol] → Pyruvate [cytosol] + D-glucose-6-phosphate [cytosol]

52. L-lysine transport via diffusion (extracellular to periplasm) (rxn08856_c)
   L-Lysine [extracellular] ⇌ L-Lysine [cytosol]

53. Cotransport of L-serine and H+ (rxn42988_c)
   2 L-Serine [extracellular] + 2 H+ [extracellular] ⇌ 2 L-Serine [cytosol] + 2 H+ [cytosol]

54. L-threonine  via sodium symport (periplasm) (rxn09306_c)
   L-Threonine [extracellular] + Na+ [extracellular] ⇌ L-Threonine [cytosol] + Na+ [cytosol]

55. L-Isoleucine Transport In Via Sodium Symport (rxn05241_c)
   L-Isoleucine [extracellular] + Na+ [extracellular] ⇌ L-Isoleucine [cytosol] + Na+ [cytosol]

56. Trans-Rxnbwi-115362.Ce.Maizeexp.Asn_Asn (rxn05220_c)
   L-Asparagine [extracellular] ⇌ L-Asparagine [cytosol]

57. L-Valine Transport In Via Sodium Symport (rxn05242_c)
   L-Valine [extracellular] + Na+ [extracellular] ⇌ L-Valine [cytosol] + Na+ [cytosol]

58. sodium independent glutamine/arginine exchange (rxn27379_c)
   L-Arginine [extracellular] + L-Glutamine [extracellular] ⇌ L-Arginine [cytosol] + L-Glutamine [cytosol]

59. Cotransport of L-alanine and H+ (rxn47859_c)
   2 L-Alanine [extracellular] + 2 H+ [extracellular] ⇌ 2 L-Alanine [cytosol] + 2 H+ [cytosol]

60. Cotransport of L-cysteine and H+ (rxn47074_c)
   2 H+ [extracellular] + 2 L-Cysteine [extracellular] ⇌ 2 H+ [cytosol] + 2 L-Cysteine [cytosol]

61. Trans-Rxnbwi-115637.Ce.Maizeexp.Trp_Trp (rxn05663_c), EC 2.A.3.1.-
   L-Tryptophan [extracellular] + H+ [extracellular] ⇌ L-Tryptophan [cytosol] + H+ [cytosol]

62. Cotransport of L-leucine and H+ (rxn46214_c)
   2 H+ [extracellular] + 2 L-Leucine [extracellular] ⇌ 2 H+ [cytosol] + 2 L-Leucine [cytosol]